One subsystem of Listeria_monocytogenes_4a_L99 (opencobra/cobratoolbox), a genome-scale metabolic model of Listeria monocytogenes: 5 reactions and 9 genes.

1. S Propane 1 2 diol dehydratase
   (S)-propane-1,2-diol → Water + Propanal  (cytosol)
   Genes: 565047.3.peg.1152 or 565047.3.peg.1150 or 565047.3.peg.1151

2. Acetoacetyl-CoA:acetate CoA-transferase, EC 6.2.1.16
   Coenzyme A + ATP + acetoacetate → Acetoacetyl-CoA + AMP + Diphosphate  (cytosol)
   Genes: 565047.3.peg.376

3. 2-Oxobutanoate formate lyase, EC 2.3.1, 2.3.1.54
   Coenzyme A + 2-Oxobutanoate → Formate + Propanoyl-CoA  (cytosol)
   Genes: 565047.3.peg.2000 or 565047.3.peg.1484

4. Phosphate acetyltransferase, EC 2.3.1.222, 2.3.1.8
   hydrogenphosphate + Propanoyl-CoA → Coenzyme A + Propanoyl phosphate  (cytosol)
   Genes: 565047.3.peg.2193

5. Propionate kinase, EC 2.7.2.15
   ADP + Propanoyl phosphate ⇌ ATP + propionate  (cytosol)
   Genes: 565047.3.peg.1165 or 565047.3.peg.1660

Subsystem: Propanoate metabolism